SRR9220652.asm1 (Gibbons-Lab/2021_microbiome_course_data): Alternate Carbon Metabolism
Organism: an organism or community that the file does not name
112 reactions and 96 genes.
The model file names no subsystems; reactions are grouped by the subsystem or pathway that their identifiers have in BiGG, VMH, KEGG or MetaCyc, so a group may be only a fragment of its pathway.

1. S-Propane-1,2-diol facilitated transport (12PPDt)
   (S)-Propane-1,2-diol [extracellular space] <=> (S)-Propane-1,2-diol [cytosol]
   Genes: k141_176_82 or k141_95_77

2. 2-dehydro-D-gluconate reductase (NADH) (2DGLCNRx)
   2-Dehydro-D-gluconate + H+ + NADH => D-Gluconate + NAD+  (cytosol)
   Genes: k141_47_8

3. 5-keto-D-gluconate 5-reductase (5DKGR)
   D-Gluconate + NAD+ <=> 5-Dehydro-D-gluconate + H+ + NADH  (cytosol)
   Genes: k141_5_18

4. 5-dehydro-D-gluconate reductase (5DGLCNR), EC 1.1.1.69
   5-Dehydro-D-gluconate + H+ + NADPH => D-Gluconate + NADP+  (cytosol)
   Genes: k141_31_28 or k141_5_18

5. Gluconokinase (GNK), EC 2.7.1.12
   ATP + D-Gluconate => 6-Phospho-D-gluconate + ADP + H+  (cytosol)
   Genes: k141_87_18

6. L-idonate 5-dehydrogenase (IDOND), EC 1.1.1.264, 1.1.1.366
   5-Dehydro-D-gluconate + H+ + NADH <=> L-Idonate + NAD+  (cytosol)

7. 2-dehydro-D-gluconate reductase (NADPH) (2DGLCNRy), EC 1.1.1.215
   2-Dehydro-D-gluconate + H+ + NADPH => D-Gluconate + NADP+  (cytosol)
   Genes: k141_47_8

8. Alpha-amylase (periplasm) (AAMYLpp)
   1,4-alpha-D-glucan => Maltohexaose  (periplasm)
   Genes: k141_119_46

9. Arbutin 6-phosphate glucohydrolase (AB6PGH), EC 3.2.1.86
   Arbutin 6-phosphate + H2O => D-Glucose 6-phosphate + Hydroquinone  (cytosol)
   Genes: k141_168_33 or k141_82_56 or k141_82_57 or (k141_82_56 and k141_82_57)

10. Phosphoglucomutase (PGMT), EC 5.4.2.2, 5.4.2.5, 5.4.2.8
   D-Glucose 1-phosphate <=> D-Glucose 6-phosphate  (cytosol)
   Genes: k141_111_27 or k141_55_30 or k141_5_46 or k141_82_60 or k141_95_56

11. N-acetylmuramate 6-phosphate hydrolase (ACM6PH), EC 4.2.1.126
   N-acetylmuramate 6-phosphate + H2O => N-Acetyl-D-glucosamine 6-phosphate + D-Lactate  (cytosol)
   Genes: k141_120_7

12. N-acetylglucosamine-6-phosphate deacetylase (AGDC), EC 3.5.1.25
   N-Acetyl-D-glucosamine 6-phosphate + H2O => Acetate + D-Glucosamine 6-phosphate  (cytosol)
   Genes: k141_40_94

13. Glucosamine-6-phosphate deaminase (G6PDA), EC 3.5.99.6
   D-Glucosamine 6-phosphate + H2O => D-Fructose 6-phosphate + Ammonium  (cytosol)
   Genes: k141_176_66

14. D-fructose 6-phosphate phosphatase (F6PP)
   D-Fructose 6-phosphate + H2O => D-Fructose + Phosphate  (cytosol)
   Genes: k141_176_78 or k141_68_47 or k141_89_30

15. Hexokinase (D-fructose:ATP) (HEX7), EC 2.7.1.1, 2.7.1.4
   ATP + D-Fructose => ADP + D-Fructose 6-phosphate + H+  (cytosol)
   Genes: k141_167_16 or k141_178_31 or k141_82_6

16. Mannose-6-phosphate isomerase (MAN6PI), EC 5.3.1.8
   D-Mannose 6-phosphate <=> D-Fructose 6-phosphate  (cytosol)
   Genes: k141_178_30

17. Sorbitol-6-phosphate dehydrogenase (SBTPD), EC 1.1.1.140
   NAD+ + D-Sorbitol 6-phosphate <=> D-Fructose 6-phosphate + H+ + NADH  (cytosol)
   Genes: k141_31_28

18. N-acetylmannosamine 6-phosphate epimerase (AMANAPEr), EC 5.1.3.9
   N-Acetyl-D-mannosamine 6-phosphate <=> N-Acetyl-D-glucosamine 6-phosphate  (cytosol)
   Genes: k141_111_2 or k141_168_42

19. Adenosine hydrolase (ADNUC), EC 3.2.2.1, 3.2.2.7, 3.2.2.8
   Adenosine + H2O => Adenine + D-Ribose  (cytosol)
   Genes: k141_89_4

20. Ribokinase (RBK), EC 2.7.1.15
   ATP + D-Ribose => ADP + H+ + Alpha-D-Ribose 5-phosphate  (cytosol)
   Genes: k141_178_31

21. Phosphopentomutase (PPM), EC 5.4.2.2, 5.4.2.7
   Alpha-D-Ribose 1-phosphate <=> Alpha-D-Ribose 5-phosphate  (cytosol)
   Genes: k141_21_16 or k141_55_30 or k141_5_46 or k141_82_60

22. Ribose 5-phosphate phosphatase (R5PP)
   H2O + Alpha-D-Ribose 5-phosphate => Phosphate + D-Ribose  (cytosol)
   Genes: k141_176_78 or k141_89_30

23. Alcohol dehydrogenase (butanol) (ALCD4), EC 1.1.1.-
   Butanol + NAD+ <=> Butanal + H+ + NADH  (cytosol)
   Genes: k141_5_11

24. Aldehyde dehydrogenase (butanal, NAD) (ALDD4)
   Butanal + H2O + NAD+ => Butyrate (n-C4:0) + 2 H+ + NADH  (cytosol)
   Genes: k141_172_20

25. Acetyl-CoA:butyrate-CoA transferase (BUTCT), EC 2.8.3.8
   Acetyl-CoA + Butyrate (n-C4:0) => Acetate + Butanoyl-CoA  (cytosol)

26. Aldehyde dehydrogenase (phenylacetaldehyde, NAD) (ALDD19xr), EC 1.2.1.39, 1.2.1.5
   H2O + NAD+ + Phenylacetaldehyde <=> 2 H+ + NADH + Phenylacetic acid  (cytosol)
   Genes: k141_172_20

27. Altronate hydrolase (ALTRH), EC 4.2.1.7
   D-Altronate => 2-Dehydro-3-deoxy-D-gluconate + H2O  (cytosol)
   Genes: k141_167_6

28. 2-dehydro-3-deoxygluconokinase (DDGLK), EC 2.7.1.178, 2.7.1.45
   2-Dehydro-3-deoxy-D-gluconate + ATP => 2-Dehydro-3-deoxy-D-gluconate 6-phosphate + ADP + H+  (cytosol)
   Genes: k141_168_25 or k141_31_26

29. N-acetyl-D-mannosamine kinase (AMANK), EC 2.7.1.60
   N-Acetyl-D-mannosamine + ATP => N-Acetyl-D-mannosamine 6-phosphate + ADP + H+  (cytosol)
   Genes: k141_109_2 or k141_82_6

30. Arginine deiminase (ARGDr), EC 3.5.3.6
   L-Arginine + H2O => L-Citrulline + Ammonium  (cytosol)
   Genes: k141_78_37

31. L-ascorbate 6-phosphate lactonase (ASCBPL), EC 3.1.1.-
   L-ascorbate-6-phosphate + H2O => 3-keto-L-gulonate-6-phosphate + H+  (cytosol)
   Genes: k141_89_64

32. 3-keto-L-gulonate 6-phosphate decarboxylase (KG6PDC), EC 4.1.1.85
   3-keto-L-gulonate-6-phosphate + H+ => CO2 + L-Xylulose 5-phosphate  (cytosol)
   Genes: k141_89_59

33. L-xylulose 5-phosphate 3-epimerase (X5PL3E), EC 5.-.-.-, 5.1.3.22
   L-Xylulose 5-phosphate => L-Ribulose 5-phosphate  (cytosol)
   Genes: k141_89_58

34. L-ribulose-phosphate 4-epimerase (RBP4E), EC 5.1.3.4
   L-Ribulose 5-phosphate <=> D-Xylulose 5-phosphate  (cytosol)
   Genes: k141_142_7 or k141_89_57

35. 6-phospho-beta-glucosidase (BGLA1)
   6-Phospho-beta-D-glucosyl-(1,4)-D-glucose + H2O => D-Glucose 6-phosphate + D-Glucose  (cytosol)
   Genes: k141_166_26 or k141_82_56 or k141_82_57

36. Cytidine hydrolase (CYTDH), EC 3.2.2.3, 3.2.2.8
   Cytidine + H2O => Cytosine + D-Ribose  (cytosol)
   Genes: k141_89_4

37. Diacetylchitobiose-6-phosphate hydrolase (DC6PH)
   Diacetylchitobiose-6-phosphate + H2O => N-Acetyl-D-glucosamine 6-phosphate + N-Acetyl-D-glucosamine  (cytosol)
   Genes: k141_82_56

38. 2,5-diketo-D-gluconate reductase (DKGLCNR1)
   2,5-diketo-D-gluconate + H+ + NADPH => 2-Dehydro-L-gulonate + NADP+  (cytosol)
   Genes: k141_166_13 or k141_171_30 or k141_53_25 or k141_61_117

39. 2-dehydro-L-gulonate reductase (NADH) (2DGULRx)
   2-Dehydro-L-gulonate + H+ + NADH => L-Idonate + NAD+  (cytosol)
   Genes: k141_47_8

40. 2-dehydro-L-gulonate reductase (NADPH) (2DGULRy)
   2-Dehydro-L-gulonate + H+ + NADPH => L-Idonate + NADP+  (cytosol)
   Genes: k141_47_8

41. 2,5-diketo-D-gluconate reductase (NADH) (DKGLCNR2x)
   2,5-diketo-D-gluconate + H+ + NADH => 5-Dehydro-D-gluconate + NAD+  (cytosol)
   Genes: k141_47_8

42. 2,5-diketo-D-gluconate reductase (NADPH) (DKGLCNR2y), EC 1.1.1.215
   2,5-diketo-D-gluconate + H+ + NADPH => 5-Dehydro-D-gluconate + NADP+  (cytosol)
   Genes: k141_47_8

43. Deoxyribokinase (DRBK), EC 2.7.1.15
   ATP + Deoxyribose => 2-Deoxy-D-ribose 5-phosphate + ADP + H+  (cytosol)
   Genes: k141_178_31

44. Deoxyribose-phosphate aldolase (DRPA), EC 4.1.2.4
   2-Deoxy-D-ribose 5-phosphate => Acetaldehyde + Glyceraldehyde 3-phosphate  (cytosol)
   Genes: k141_21_22

45. Aldehyde dehydrogenase (acetaldehyde, NAD) (ALDD2x), EC 1.2.1.3, 1.2.1.5
   Acetaldehyde + H2O + NAD+ => Acetate + 2 H+ + NADH  (cytosol)
   Genes: k141_172_20

46. Aldehyde dehydrogenase (acetaldehyde, NADP) (ALDD2y), EC 1.2.1.-, 1.2.1.4, 1.2.1.5
   Acetaldehyde + H2O + NADP+ => Acetate + 2 H+ + NADPH  (cytosol)
   Genes: k141_172_20 or k141_59_4

47. 2-dehydro-3-deoxy-6-phosphogalactonate aldolase (DDPGALA), EC 4.1.2.21, 4.1.2.55
   2-Dehydro-3-deoxy-D-galactonate 6-phosphate <=> Glyceraldehyde 3-phosphate + Pyruvate  (cytosol)
   Genes: k141_31_27

48. Glyceraldehyde-3-phosphate phosphatase (GAPP)
   Glyceraldehyde 3-phosphate + H2O => D-Glyceraldehyde + Phosphate  (cytosol)
   Genes: k141_71_3

49. Alcohol dehydrogenase (glycerol) (ALCD19), EC 1.1.1.21, 1.1.1.72
   D-Glyceraldehyde + H+ + NADH <=> Glycerol + NAD+  (cytosol)
   Genes: k141_110_4 or k141_5_11 or k141_92_24

50. Glycerol dehydrogenase (GLYCDx), EC 1.1.1.6
   Glycerol + NAD+ => Dihydroxyacetone + H+ + NADH  (cytosol)
   Genes: k141_147_12

51. Dihydroxyacetone phosphotransferase (DHAPT), EC 2.7.1.121
   Dihydroxyacetone + Phosphoenolpyruvate => Dihydroxyacetone phosphate + Pyruvate  (cytosol)
   Genes: (k141_95_47 and k141_95_48) or (k141_136_53 and k141_136_54 and k141_95_47 and k141_95_48) or (k141_136_53 and k141_136_54 and k141_95_46 and k141_95_47 and k141_95_48)

52. Glycerol-3-phosphate dehydrogenase (NADP) (G3PD2), EC 1.1.1.94
   Glycerol 3-phosphate + NADP+ <=> Dihydroxyacetone phosphate + H+ + NADPH  (cytosol)
   Genes: k141_68_16 or k141_82_34

53. Rhamnulose-1-phosphate aldolase (RMPA), EC 4.1.2.19
   L-Rhamnulose 1-phosphate <=> Dihydroxyacetone phosphate + L-Lactaldehyde  (cytosol)

54. Tagatose-bisphosphate aldolase (TGBPA), EC 4.1.2.40
   D-Tagatose 1,6-biphosphate <=> Dihydroxyacetone phosphate + Glyceraldehyde 3-phosphate  (cytosol)
   Genes: k141_147_21 or k141_18_6

55. Lactaldehyde dehydrogenase (LCADi), EC 1.2.1.22
   H2O + L-Lactaldehyde + NAD+ => 2 H+ + L-Lactate + NADH  (cytosol)
   Genes: k141_172_20

56. Glycerol kinase (GLYK), EC 2.7.1.30
   ATP + Glycerol => ADP + Glycerol 3-phosphate + H+  (cytosol)
   Genes: k141_95_75

57. Glycerol-3-phosphatase (G3PT), EC 3.1.3.2, 3.1.3.21
   Glycerol 3-phosphate + H2O => Glycerol + Phosphate  (cytosol)
   Genes: k141_176_78 or k141_68_47

58. Phosphopentomutase 2 (deoxyribose) (PPM2), EC 5.4.2.7
   2-Deoxy-D-ribose 1-phosphate <=> 2-Deoxy-D-ribose 5-phosphate  (cytosol)
   Genes: k141_21_16

59. D-fructose 1-phosphate phosphatase (F1PP)
   D-Fructose 1-phosphate + H2O => D-Fructose + Phosphate  (cytosol)
   Genes: k141_89_30

60. Beta-fructofuranosidase (FFSD), EC 3.2.1.26
   H2O + Sucrose 6-phosphate => D-Fructose + D-Glucose 6-phosphate  (cytosol)
   Genes: k141_177_1

61. Fructose-1-phosphate kinase (FRUK), EC 2.7.1.56
   ATP + D-Fructose 1-phosphate => ADP + D-Fructose 1,6-bisphosphate + H+  (cytosol)
   Genes: k141_133_14 or k141_147_20

62. Glycerol-2-phosphate phosphatase (G2PP), EC 3.1.3.19
   Glycerol 2-phosphate + H2O => Glycerol + Phosphate  (cytosol)
   Genes: k141_40_50

63. Galactarate dehydratase (GALCTD), EC 4.2.1.42
   D-Galactarate => 5-Dehydro-4-deoxy-D-glucarate + H2O  (cytosol)
   Genes: k141_167_6

64. 5-dehydro-4-deoxyglucarate aldolase (GLCRAL), EC 4.1.2.20
   5-Dehydro-4-deoxy-D-glucarate => 2-Hydroxy-3-oxopropanoate + Pyruvate  (cytosol)

65. Tartronate semialdehyde reductase (TRSARr), EC 1.1.1.60
   2-Hydroxy-3-oxopropanoate + H+ + NADH <=> (R)-Glycerate + NAD+  (cytosol)
   Genes: k141_136_50

66. Galactonate dehydratase (GALCTND), EC 4.2.1.140, 4.2.1.6
   D-Galactonate => 2-Dehydro-3-deoxy-D-galactonate + H2O  (cytosol)

67. 2-dehydro-3-deoxygalactonokinase (DDGALK), EC 2.7.1.178, 2.7.1.58
   2-Dehydro-3-deoxy-D-galactonate + ATP => 2-Dehydro-3-deoxy-D-galactonate 6-phosphate + ADP + H+  (cytosol)

68. A-galactosidase (melibiose) (GALS3), EC 3.2.1.22
   H2O + Melibiose => D-Galactose + D-Glucose  (cytosol)
   Genes: k141_133_29

69. Galactokinase (GALKr), EC 2.7.1.6
   ATP + D-Galactose <=> ADP + Alpha-D-Galactose 1-phosphate + H+  (cytosol)
   Genes: k141_163_6 or k141_5_22

70. Galactitol-1-phosphate dehydrogenase (GLTPD), EC 1.1.1.251
   Galactitol 1-phosphate + NAD+ <=> H+ + NADH + D-Tagatose 6-phosphate  (cytosol)
   Genes: k141_61_130

71. Phosphofructokinase (PFK_2), EC 2.7.1.11, 2.7.1.144, 2.7.1.56
   ATP + D-Tagatose 6-phosphate => ADP + H+ + D-Tagatose 1,6-biphosphate  (cytosol)
   Genes: k141_133_14 or k141_147_20 or k141_24_2

72. Glucuronate isomerase (D-glucuronate) (GUI1), EC 5.3.1.12
   D-Glucuronate <=> D-Fructuronate  (cytosol)
   Genes: k141_167_7

73. Glucuronate isomerase (D-galacturonate) (GUI2), EC 5.3.1.12
   D-Galacturonate <=> D-Tagaturonate  (cytosol)
   Genes: k141_167_7

74. Tagaturonate reductase (TAGURr), EC 1.1.1.58
   D-Altronate + NAD+ <=> H+ + NADH + D-Tagaturonate  (cytosol)
   Genes: k141_167_4 or k141_167_5

75. Hydroxypyruvate reductase (NADH) (HPYRRx), EC 1.1.1.26, 1.1.1.29, 1.1.1.81
   H+ + Hydroxypyruvate + NADH => (R)-Glycerate + NAD+  (cytosol)
   Genes: k141_137_24 or k141_47_8 or k141_66_13

76. Hydroxypyruvate reductase (NADPH) (HPYRRy), EC 1.1.1.79, 1.1.1.81
   H+ + Hydroxypyruvate + NADPH => (R)-Glycerate + NADP+  (cytosol)
   Genes: k141_47_8

77. Acetyl-CoA:hexanoate-CoA transferase (HXCT), EC 2.8.3.8
   Acetyl-CoA + Hexanoate (n-C6:0) => Acetate + Hexanoyl-CoA (n-C6:0CoA)  (cytosol)

78. B-galactosidase (LACZ), EC 3.2.1.108, 3.2.1.23
   H2O + Lactose => D-Galactose + D-Glucose  (cytosol)
   Genes: k141_133_30 or k141_149_20 or k141_26_7

79. B-galactosidase (LACZpp), EC 3.2.1.108, 3.2.1.23
   H2O + Lactose => D-Galactose + D-Glucose  (periplasm)
   Genes: k141_26_7

80. 2-O-alpha-mannosyl-6-phosphate-D-glycerate hydrolase (MANPGH), EC 3.2.1.170
   H2O + 2(alpha-D-Mannosyl-6-phosphate)-D-glycerate => (R)-Glycerate + D-Mannose 6-phosphate  (cytosol)
   Genes: k141_167_17

81. Mannose 6-phosphate phosphatase (MN6PP)
   H2O + D-Mannose 6-phosphate => D-Mannose + Phosphate  (cytosol)
   Genes: k141_176_78 or k141_71_3 or k141_89_30

82. Hexokinase (D-mannose:ATP) (HEX4), EC 2.7.1.1, 2.7.1.7
   ATP + D-Mannose => ADP + H+ + D-Mannose 6-phosphate  (cytosol)
   Genes: k141_82_6

83. Phosphomannomutase (PMANM), EC 5.4.2.8
   D-Mannose 1-phosphate <=> D-Mannose 6-phosphate  (cytosol)
   Genes: k141_106_27 or k141_55_30 or k141_5_46 or k141_82_60

84. 3-Methylbutanoyl-CoA:(acceptor) 2,3-oxidoreductase (MBCOAi), EC 1.3.8.4, 1.3.8.7, 1.3.99.10
   FAD + Isovaleryl-CoA <=> 3-Methylbut-2-enoyl-CoA + FADH2  (cytosol)

85. Maltodextrin glucosidase (maltoheptaose) (MLTG5), EC 3.2.1.20
   H2O + Maltoheptaose => D-Glucose + Maltohexaose  (cytosol)
   Genes: k141_104_26 or k141_119_46

86. Maltodextrin glucosidase (maltohexaose) (MLTG4), EC 3.2.1.20
   H2O + Maltohexaose => D-Glucose + Maltopentaose  (cytosol)
   Genes: k141_104_26 or k141_119_46

87. Maltodextrin glucosidase (maltopentaose) (MLTG3), EC 3.2.1.20, 3.2.1.74
   H2O + Maltopentaose => D-Glucose + Maltotetraose  (cytosol)
   Genes: k141_104_26 or k141_119_46

88. Maltodextrin glucosidase (maltotetraose) (MLTG2)
   H2O + Maltotetraose => D-Glucose + Maltotriose  (cytosol)
   Genes: k141_104_26 or k141_119_46

89. Maltodextrin glucosidase (maltotriose) (MLTG1), EC 3.2.1.20
   H2O + Maltotriose => D-Glucose + Maltose  (cytosol)
   Genes: k141_104_26 or k141_119_46

90. Maltose trehalose isomerase (MTI), EC 5.4.99.16
   Trehalose <=> Maltose  (cytosol)
   Genes: k141_104_26 or k141_119_11 or k141_122_14

91. Methylmalonyl-CoA decarboxylase (MMCD), EC 4.1.1.41, 4.1.1.9
   H+ + (S)-Methylmalonyl-CoA => CO2 + Propanoyl-CoA  (cytosol)

92. Propanoyl-CoA:NADP+ 2-oxidoreductase (PCNO), EC 1.3.1.-, 1.3.1.84
   NADP+ + Propanoyl-CoA <=> H+ + NADPH + Propenoyl-CoA  (cytosol)
   Genes: k141_92_24

93. Phosphate acetyltransferase (PTA2), EC 2.3.1.222, 2.3.1.8
   Phosphate + Propanoyl-CoA => CoA + Propanoyl phosphate  (cytosol)
   Genes: k141_92_7

94. Propionate kinase (PPAKr), EC 2.7.2.15
   ADP + Propanoyl phosphate <=> ATP + Propionate (n-C3:0)  (cytosol)
   Genes: k141_171_19

95. 2-Oxobutanoate formate lyase (OBTFL), EC 2.3.1.54
   2-Oxobutanoate + CoA => Formate + Propanoyl-CoA  (cytosol)
   Genes: k141_61_36 or k141_61_37 or (k141_61_36 and k141_61_37)

96. Phosphoglycolate phosphatase (PGLYCP), EC 3.1.3.18
   2-Phosphoglycolate + H2O => Glycolate + Phosphate  (cytosol)
   Genes: k141_71_3 or k141_95_56

97. Glycolate oxidase (GLYCTO2)
   Glycolate + Ubiquinone-8 => Glyoxylate + Ubiquinol-8  (cytosol)
   Genes: k141_176_56

98. Glycolate oxidase (GLYCTO3)
   Glycolate + Menaquinone 8 => Glyoxylate + Menaquinol 8  (cytosol)
   Genes: k141_176_56

99. Glycolate oxidase (GLYCTO4)
   2-Demethylmenaquinone 8 + Glycolate => 2-Demethylmenaquinol 8 + Glyoxylate  (cytosol)
   Genes: k141_176_56

100. Propane-1,2-diol:NADP+ 1-oxidoreductase (PPDOy), EC 1.1.1
   H+ + D-Lactaldehyde + NADPH => (R)-Propane-1,2-diol + NADP+  (cytosol)
   Genes: k141_53_25 or k141_61_117

101. L-rhamnose isomerase (RMI), EC 5.3.1.14
   L-Rhamnose <=> L-Rhamnulose  (cytosol)

102. Rhamnulokinase (RMK), EC 2.7.1.5
   ATP + L-Rhamnulose => ADP + H+ + L-Rhamnulose 1-phosphate  (cytosol)
   Genes: k141_40_10

103. Sucrose hydrolyzing enzyme (SUCR), EC 2.4.1.10, 2.4.1.4, 2.4.1.9, 3.2.1.10, 3.2.1.20, 3.2.1.26, 3.2.1.48
   H2O + Sucrose => D-Fructose + D-Glucose  (cytosol)
   Genes: k141_104_26 or k141_119_11 or k141_177_1

104. Trehalose-6-phosphate hydrolase (TRE6PH), EC 3.2.1.122, 3.2.1.93
   H2O + Alpha,alpha'-Trehalose 6-phosphate => D-Glucose 6-phosphate + D-Glucose  (cytosol)
   Genes: k141_104_26 or k141_122_14

105. UDPglucose 4-epimerase (UDPG4E), EC 5.1.3.2
   UDPglucose <=> UDPgalactose  (cytosol)
   Genes: k141_140_4 or k141_145_11

106. Uridine hydrolase (URIH), EC 3.2.2.3
   H2O + Uridine => D-Ribose + Uracil  (cytosol)
   Genes: k141_89_4

107. Xylose isomerase (XYLI1), EC 5.3.1.5
   D-Xylose <=> D-Xylulose  (cytosol)

108. Xylulokinase (XYLK), EC 2.7.1.17
   ATP + D-Xylulose => ADP + H+ + D-Xylulose 5-phosphate  (cytosol)
   Genes: k141_87_18

109. Gamma-glutamyl-gamma aminobutyric acid dehydrogenase (GGGABADr), EC 1.2.1.-
   Gamma-glutamyl-gamma-butyraldehyde + H2O + NADP+ <=> Gamma-glutamyl-gamma aminobutyric acid + 2 H+ + NADPH  (cytosol)

110. Gamma-glutamyl-gamma-aminobutyric acid hydrolase (GGGABAH), EC 3.5.1.94
   Gamma-glutamyl-gamma aminobutyric acid + H2O => 4-Aminobutanoate + L-Glutamate  (cytosol)
   Genes: k141_89_43

111. Gamma glutamyl putrescine synthase (GGPTRCS), EC 6.3.1.11
   ATP + L-Glutamate + Putrescine => ADP + Gamma-glutamyl-putrescine + H+ + Phosphate  (cytosol)
   Genes: k141_56_8

112. Gamma glutamyl putrescine oxidase (GGPTRCO)
   Gamma-glutamyl-putrescine + H2O + O2 => Gamma-glutamyl-gamma-butyraldehyde + Hydrogen peroxide + Ammonium  (cytosol)